Glycerophospholipid metabolism in an organism or community that the file does not name
Subsystem of bin50.mdl (vicru93/Community-scale-metabolic-modelling-in-AD), a genome-scale metabolic model of an organism or community that the file does not name. It holds 56 reactions and 18 genes.
The model file names no subsystems; reactions are grouped by the subsystem or pathway that their identifiers have in BiGG, VMH, KEGG or MetaCyc, so a group may be only a fragment of its pathway.

reaction | equation | compartment | EC | gene rule | PMID
2-acyl-glycerophospho-glycerol acyltransferase (n-C18:1) | ATP + octadecenoate + 2-Acyl-sn-glycero-3-phosphoglycerol octadec-11-enoyl → PPi + AMP + H+ + Phosphatidylglycerol dioctadec-11-enoyl | cytosol | 2.3.1.40 | bin50.fa_assembly.RAST.CDS.388 or bin50.fa_assembly.RAST.CDS.388 | -
1-tetradecanoyl-sn-glycerol 3-phosphate O-acyltransferase (n-C14:0) | H+ + Myristoyl-ACP + 1-tetradecanoyl-sn-glycerol 3-phosphate → ACP + 1,2-ditetradecanoyl-sn-glycerol 3-phosphate | cytosol | 2.3.1.51 | bin50.fa_assembly.RAST.CDS.1039 or (bin50.fa_assembly.RAST.CDS.1997 and bin50.fa_assembly.RAST.CDS.1997_mRNA) | -
CDP-diacylglycerol synthetase (n-C14:0) | CTP + 1,2-ditetradecanoyl-sn-glycerol 3-phosphate → PPi + H+ + CDP-1,2-ditetradecanoylglycerol | cytosol | 2.7.7.41 | bin50.fa_assembly.RAST.CDS.89 and bin50.fa_assembly.RAST.CDS.89_mRNA | -
Phosphatidylserine syntase (n-C14:0) | L-Serine + CDP-1,2-ditetradecanoylglycerol → CMP + 2 H+ + phosphatidylserine ditetradecanoyl | cytosol | 2.7.8.8 | bin50.fa_assembly.RAST.CDS.679 and bin50.fa_assembly.RAST.CDS.679_mRNA | -
Phosphatidylserine decarboxylase (n-C14:0) | 2 H+ + phosphatidylserine ditetradecanoyl → CO2 + phosphatidylethanolamine ditetradecanoyl | cytosol | 4.1.1.65 | bin50.fa_assembly.RAST.CDS.678 and bin50.fa_assembly.RAST.CDS.678_mRNA | -
Phosphatidylglycerol synthase (n-C14:0) | Glycerol-3-phosphate + CDP-1,2-ditetradecanoylglycerol ⇌ CMP + Phosphatidylglycerophosphate ditetradecanoyl | cytosol | 2.7.8.5 | bin50.fa_assembly.RAST.CDS.1711_mRNA and bin50.fa_assembly.RAST.CDS.1711 | -
phosphatidylglycerol phosphate phosphatase (n-C14:0) | H2O + Phosphatidylglycerophosphate ditetradecanoyl → Phosphate + H+ + Phosphatidylglycerol ditetradecanoyl | cytosol | 3.1.3.27 | bin50.fa_assembly.RAST.CDS.1803 and bin50.fa_assembly.RAST.CDS.1803_mRNA | -
2-acyl-glycerophospho-ethanolamine acyltransferase (n-C14:1) | ATP + tetradecenoate + 2-Acyl-sn-glycero-3-phosphoethanolamine tetradec-7-enoyl → PPi + AMP + H+ + phosphatidylethanolamine ditetradec-7-enoyl | cytosol | 2.3.1.40 | bin50.fa_assembly.RAST.CDS.388 or bin50.fa_assembly.RAST.CDS.388 | -
2-acyl-glycerophospho-ethanolamine acyltransferase (n-C18:0) | ATP + ocdca + 2-Acyl-sn-glycero-3-phosphoethanolamine (n-C18:0) → PPi + AMP + H+ + phosphatidylethanolamine dioctadecanoyl | cytosol | 2.3.1.40 | bin50.fa_assembly.RAST.CDS.388 or bin50.fa_assembly.RAST.CDS.388 | -
2-acyl-glycerophospho-glycerol acyltransferase (n-C18:0) | ATP + ocdca + 2-Acyl-sn-glycero-3-phosphoglycerol octadecanoyl → PPi + AMP + H+ + Phosphatidylglycerol dioctadecanoyl | cytosol | 2.3.1.40 | bin50.fa_assembly.RAST.CDS.388 or bin50.fa_assembly.RAST.CDS.388 | -
sn-Glycerol-3-phosphate:NADP+ 2-oxidoreductase | NADP + Glycerol-3-phosphate ⇌ NADPH + H+ + Glycerone-phosphate | cytosol | 1.1.1.94 | bin50.fa_assembly.RAST.CDS.1355 and bin50.fa_assembly.RAST.CDS.1355_mRNA | -
sn-Glycerol-3-phosphate:NAD+ 2-oxidoreductase | NAD + Glycerol-3-phosphate ⇌ NADH + H+ + Glycerone-phosphate | cytosol | 1.1.1.8, 1.1.1.94 | bin50.fa_assembly.RAST.CDS.1355 and bin50.fa_assembly.RAST.CDS.1355_mRNA | -
2-acyl-glycerophospho-glycerol acyltransferase (n-C16:1) | ATP + hexadecenoate + 2-Acyl-sn-glycero-3-phosphoglycerol hexadec-9-enoyl → PPi + AMP + H+ + Phosphatidylglycerol dihexadec-9-enoyl | cytosol | 2.3.1.40 | bin50.fa_assembly.RAST.CDS.388 or bin50.fa_assembly.RAST.CDS.388 | -
glycerol-3-phosphate acyltransferase (C12:0) | Glycerol-3-phosphate + Dodecanoyl-ACP → ACP + 1-dodecanoyl-sn-glycerol 3-phosphate | cytosol | 2.3.1.15 | bin50.fa_assembly.RAST.CDS.498 and bin50.fa_assembly.RAST.CDS.498_mRNA | -
1-tetradecanoyl-sn-glycerol 3-phosphate O-acyltransferase (n-C12:0) | H+ + Dodecanoyl-ACP + 1-dodecanoyl-sn-glycerol 3-phosphate → ACP + 1,2-didodecanoyl-sn-glycerol 3-phosphate | cytosol | 2.3.1.51 | bin50.fa_assembly.RAST.CDS.1039 | -
CDP-diacylglycerol synthetase (n-C12:0) | CTP + 1,2-didodecanoyl-sn-glycerol 3-phosphate → PPi + H+ + CDP-1,2-didodecanoylglycerol | cytosol | 2.7.7.41 | bin50.fa_assembly.RAST.CDS.89 and bin50.fa_assembly.RAST.CDS.89_mRNA | -
Phosphatidylserine syntase (n-C12:0) | L-Serine + CDP-1,2-didodecanoylglycerol → CMP + 2 H+ + phosphatidylserine didodecanoyl | cytosol | 2.7.8.8 | bin50.fa_assembly.RAST.CDS.679 and bin50.fa_assembly.RAST.CDS.679_mRNA | -
Phosphatidylserine decarboxylase (n-C12:0) | 2 H+ + phosphatidylserine didodecanoyl → CO2 + phosphatidylethanolamine didodecanoyl | cytosol | 4.1.1.65 | bin50.fa_assembly.RAST.CDS.678 and bin50.fa_assembly.RAST.CDS.678_mRNA | -
Phosphatidylglycerol synthase (n-C12:0) | Glycerol-3-phosphate + CDP-1,2-didodecanoylglycerol ⇌ CMP + Phosphatidylglycerophosphate didodecanoyl | cytosol | 2.7.8.5 | bin50.fa_assembly.RAST.CDS.1711_mRNA and bin50.fa_assembly.RAST.CDS.1711 | -
phosphatidylglycerol phosphate phosphatase (n-C14:0) | H2O + Phosphatidylglycerophosphate didodecanoyl → Phosphate + H+ + Phosphatidylglycerol didodecanoyl | cytosol | 3.1.3.27 | bin50.fa_assembly.RAST.CDS.1803 and bin50.fa_assembly.RAST.CDS.1803_mRNA | -
2-acyl-glycerophospho-glycerol acyltransferase (n-C16:0) | ATP + Palmitate + 2-Acyl-sn-glycero-3-phosphoglycerol hexadecanoyl → PPi + AMP + H+ + Phosphatidylglycerol dihexadecanoyl | cytosol | 2.3.1.40 | bin50.fa_assembly.RAST.CDS.388 or bin50.fa_assembly.RAST.CDS.388 | -
2-acyl-glycerophospho-ethanolamine acyltransferase (n-C16:0) | ATP + Palmitate + 2-Acyl-sn-glycero-3-phosphoethanolamine (n-C16:0) → PPi + AMP + H+ + phosphatidylethanolamine dihexadecanoyl | cytosol | 2.3.1.40 | bin50.fa_assembly.RAST.CDS.388 or bin50.fa_assembly.RAST.CDS.388 | -
1-octadec-7-enoyl-sn-glycerol 3-phosphate O-acyltransferase (n-C18:1) | H+ + Octadecenoyl-ACP + 1-octadec-11-enoyl-sn-glycerol 3-phosphate → ACP + 1,2-dioctadec-11-enoyl-sn-glycerol 3-phosphate | cytosol | 2.3.1.51 | bin50.fa_assembly.RAST.CDS.1039 or (bin50.fa_assembly.RAST.CDS.1997 and bin50.fa_assembly.RAST.CDS.1997_mRNA) | -
CDP-diacylglycerol synthetase (n-C18:1) | CTP + 1,2-dioctadec-11-enoyl-sn-glycerol 3-phosphate → PPi + H+ + CDP-1,2-dioctadec-11-enoylglycerol | cytosol | 2.7.7.41 | bin50.fa_assembly.RAST.CDS.89 and bin50.fa_assembly.RAST.CDS.89_mRNA | -
Phosphatidylglycerol synthase (n-C18:1) | Glycerol-3-phosphate + CDP-1,2-dioctadec-11-enoylglycerol ⇌ CMP + Phosphatidylglycerophosphate dioctadec-11-enoyl | cytosol | 2.7.8.5 | bin50.fa_assembly.RAST.CDS.1711_mRNA and bin50.fa_assembly.RAST.CDS.1711 | -
phosphatidylglycerol phosphate phosphatase (n-C18:1) | H2O + Phosphatidylglycerophosphate dioctadec-11-enoyl → Phosphate + H+ + Phosphatidylglycerol dioctadec-11-enoyl | cytosol | 3.1.3.27 | bin50.fa_assembly.RAST.CDS.1803 and bin50.fa_assembly.RAST.CDS.1803_mRNA | -
Phosphatidylserine syntase (n-C18:1) | L-Serine + CDP-1,2-dioctadec-11-enoylglycerol → CMP + 2 H+ + phosphatidylserine dioctadec-11-enoyl | cytosol | 2.7.8.8 | bin50.fa_assembly.RAST.CDS.679 and bin50.fa_assembly.RAST.CDS.679_mRNA | -
Phosphatidylserine decarboxylase (n-C18:1) | 2 H+ + phosphatidylserine dioctadec-11-enoyl → CO2 + phosphatidylethanolamine dioctadec-11-enoyl | cytosol | 4.1.1.65 | bin50.fa_assembly.RAST.CDS.678 and bin50.fa_assembly.RAST.CDS.678_mRNA | -
1-hexadec-7-enoyl-sn-glycerol 3-phosphate O-acyltransferase (n-C16:1) | H+ + Hexadecenoyl-ACP + 1-hexadec-9-enoyl-sn-glycerol 3-phosphate → ACP + 1,2-dihexadec-9-enoyl-sn-glycerol 3-phosphate | cytosol | 2.3.1.51 | bin50.fa_assembly.RAST.CDS.1039 | -
CDP-diacylglycerol synthetase (n-C16:1) | CTP + 1,2-dihexadec-9-enoyl-sn-glycerol 3-phosphate → PPi + H+ + CDP-1,2-dihexadec-9-enoylglycerol | cytosol | 2.7.7.41 | bin50.fa_assembly.RAST.CDS.89 and bin50.fa_assembly.RAST.CDS.89_mRNA | -
Phosphatidylserine syntase (n-C16:1) | L-Serine + CDP-1,2-dihexadec-9-enoylglycerol → CMP + 2 H+ + phosphatidylserine dihexadec-9-enoyl | cytosol | 2.7.8.8 | bin50.fa_assembly.RAST.CDS.679 and bin50.fa_assembly.RAST.CDS.679_mRNA | -
Phosphatidylserine decarboxylase (n-C16:1) | 2 H+ + phosphatidylserine dihexadec-9-enoyl → CO2 + phosphatidylethanolamine dihexadec-9enoyl | cytosol | 4.1.1.65 | bin50.fa_assembly.RAST.CDS.678 and bin50.fa_assembly.RAST.CDS.678_mRNA | -
Phosphatidylglycerol synthase (n-C16:1) | Glycerol-3-phosphate + CDP-1,2-dihexadec-9-enoylglycerol ⇌ CMP + Phosphatidylglycerophosphate dihexadec-9-enoyl | cytosol | 2.7.8.5 | bin50.fa_assembly.RAST.CDS.1711_mRNA and bin50.fa_assembly.RAST.CDS.1711 | -
phosphatidylglycerol phosphate phosphatase (n-C16:1) | H2O + Phosphatidylglycerophosphate dihexadec-9-enoyl → Phosphate + H+ + Phosphatidylglycerol dihexadec-9-enoyl | cytosol | 3.1.3.27 | bin50.fa_assembly.RAST.CDS.1803 and bin50.fa_assembly.RAST.CDS.1803_mRNA | -
2-acyl-glycerophospho-ethanolamine acyltransferase (n-C18:1) | ATP + octadecenoate + 2-Acyl-sn-glycero-3-phosphoethanolamine octadec-11-enoyl → PPi + AMP + H+ + phosphatidylethanolamine dioctadec-11-enoyl | cytosol | 2.3.1.40 | bin50.fa_assembly.RAST.CDS.388 or bin50.fa_assembly.RAST.CDS.388 | -
glycerol-3-phosphate acyltransferase (C14:1) | 2 H+ + Glycerol-3-phosphate + Tetradecenoyl-ACP → ACP + 1-tetradec-7-enoyl-sn-glycerol 3-phosphate | cytosol | 2.3.1.15 | bin50.fa_assembly.RAST.CDS.498 and bin50.fa_assembly.RAST.CDS.498_mRNA | -
1-tetradec-7-enoyl-sn-glycerol 3-phosphate O-acyltransferase (n-C14:1) | H+ + Tetradecenoyl-ACP + 1-tetradec-7-enoyl-sn-glycerol 3-phosphate → ACP + 1,2-ditetradec-7-enoyl-sn-glycerol 3-phosphate | cytosol | 2.3.1.51 | bin50.fa_assembly.RAST.CDS.1039 | -
CDP-diacylglycerol synthetase (n-C14:1) | CTP + 1,2-ditetradec-7-enoyl-sn-glycerol 3-phosphate → PPi + H+ + CDP-1,2-ditetradec-7-enoylglycerol | cytosol | 2.7.7.41 | bin50.fa_assembly.RAST.CDS.89 and bin50.fa_assembly.RAST.CDS.89_mRNA | -
Phosphatidylglycerol synthase (n-C14:1) | Glycerol-3-phosphate + CDP-1,2-ditetradec-7-enoylglycerol ⇌ CMP + Phosphatidylglycerophosphate ditetradec-7-enoyl | cytosol | 2.7.8.5 | bin50.fa_assembly.RAST.CDS.1711_mRNA and bin50.fa_assembly.RAST.CDS.1711 | -
phosphatidylglycerol phosphate phosphatase (n-C14:1) | H2O + Phosphatidylglycerophosphate ditetradec-7-enoyl → Phosphate + H+ + Phosphatidylglycerol ditetradec-7-enoyl | cytosol | 3.1.3.27 | bin50.fa_assembly.RAST.CDS.1803 and bin50.fa_assembly.RAST.CDS.1803_mRNA | -
Phosphatidylserine syntase (n-C14:1) | L-Serine + CDP-1,2-ditetradec-7-enoylglycerol → CMP + 2 H+ + phosphatidylserine ditetradec-7-enoyl | cytosol | 2.7.8.8 | bin50.fa_assembly.RAST.CDS.679 and bin50.fa_assembly.RAST.CDS.679_mRNA | -
Phosphatidylserine decarboxylase (n-C14:1) | 2 H+ + phosphatidylserine ditetradec-7-enoyl → CO2 + phosphatidylethanolamine ditetradec-7-enoyl | cytosol | 4.1.1.65 | bin50.fa_assembly.RAST.CDS.678 and bin50.fa_assembly.RAST.CDS.678_mRNA | -
glycerol-3-phosphate acyltransferase (C16:0) | 2 H+ + Glycerol-3-phosphate + Palmitoyl-ACP → ACP + 1-hexadecanoyl-sn-glycerol 3-phosphate | cytosol | 2.3.1.15 | bin50.fa_assembly.RAST.CDS.498 and bin50.fa_assembly.RAST.CDS.498_mRNA | -
1-hexadecanoyl-sn-glycerol 3-phosphate O-acyltransferase (n-C16:0) | H+ + Palmitoyl-ACP + 1-hexadecanoyl-sn-glycerol 3-phosphate → ACP + 1,2-dihexadecanoyl-sn-glycerol 3-phosphate | cytosol | 2.3.1.51 | bin50.fa_assembly.RAST.CDS.1039 | -
CDP-diacylglycerol synthetase (n-C16:0) | CTP + 1,2-dihexadecanoyl-sn-glycerol 3-phosphate → PPi + H+ + CDP-1,2-dihexadecanoylglycerol | cytosol | 2.7.7.41 | bin50.fa_assembly.RAST.CDS.89 and bin50.fa_assembly.RAST.CDS.89_mRNA | -
Phosphatidylglycerol synthase (n-C16:0) | Glycerol-3-phosphate + CDP-1,2-dihexadecanoylglycerol ⇌ CMP + Phosphatidylglycerophosphate dihexadecanoyl | cytosol | 2.7.8.5 | bin50.fa_assembly.RAST.CDS.1711_mRNA and bin50.fa_assembly.RAST.CDS.1711 | -
phosphatidylglycerol phosphate phosphatase (n-C16:0) | H2O + Phosphatidylglycerophosphate dihexadecanoyl → Phosphate + H+ + Phosphatidylglycerol dihexadecanoyl | cytosol | 3.1.3.27 | bin50.fa_assembly.RAST.CDS.1803 and bin50.fa_assembly.RAST.CDS.1803_mRNA | -
Phosphatidylserine syntase (n-C16:0) | L-Serine + CDP-1,2-dihexadecanoylglycerol → CMP + 2 H+ + phosphatidylserine dihexadecanoyl | cytosol | 2.7.8.8 | bin50.fa_assembly.RAST.CDS.679 and bin50.fa_assembly.RAST.CDS.679_mRNA | -
Phosphatidylserine decarboxylase (n-C16:0) | 2 H+ + phosphatidylserine dihexadecanoyl → CO2 + phosphatidylethanolamine dihexadecanoyl | cytosol | 4.1.1.65 | bin50.fa_assembly.RAST.CDS.678 and bin50.fa_assembly.RAST.CDS.678_mRNA | -
glycerol-3-phosphate acyltransferase (C18:0) | H+ + Glycerol-3-phosphate + Octadecanoyl-ACP → ACP + 1-octadecanoyl-sn-glycerol 3-phosphate | cytosol | 2.3.1.15 | - | -
1-octadecanoyl-sn-glycerol 3-phosphate O-acyltransferase (n-C18:0) | 2 H+ + Octadecanoyl-ACP + 1-octadecanoyl-sn-glycerol 3-phosphate → ACP + 1,2-dioctadecanoyl-sn-glycerol 3-phosphate | cytosol | 2.3.1.51 | bin50.fa_assembly.RAST.CDS.1039 | -
CDP-diacylglycerol synthetase (n-C18:0) | CTP + 1,2-dioctadecanoyl-sn-glycerol 3-phosphate → PPi + H+ + CDP-1,2-dioctadecanoylglycerol | cytosol | 2.7.7.41 | bin50.fa_assembly.RAST.CDS.89 and bin50.fa_assembly.RAST.CDS.89_mRNA | -
Phosphatidylserine syntase (n-C18:0) | L-Serine + CDP-1,2-dioctadecanoylglycerol → CMP + 2 H+ + phosphatidylserine dioctadecanoyl | cytosol | 2.7.8.8 | bin50.fa_assembly.RAST.CDS.679 and bin50.fa_assembly.RAST.CDS.679_mRNA | -
Phosphatidylserine decarboxylase (n-C18:0) | 2 H+ + phosphatidylserine dioctadecanoyl → CO2 + phosphatidylethanolamine dioctadecanoyl | cytosol | 4.1.1.65 | bin50.fa_assembly.RAST.CDS.678 and bin50.fa_assembly.RAST.CDS.678_mRNA | -
Phosphatidylglycerol synthase (n-C18:0) | Glycerol-3-phosphate + CDP-1,2-dioctadecanoylglycerol ⇌ CMP + Phosphatidylglycerophosphate dioctadecanoyl | cytosol | 2.7.8.5 | bin50.fa_assembly.RAST.CDS.1711_mRNA and bin50.fa_assembly.RAST.CDS.1711 | -
phosphatidylglycerol phosphate phosphatase (n-C18:0) | H2O + Phosphatidylglycerophosphate dioctadecanoyl → Phosphate + H+ + Phosphatidylglycerol dioctadecanoyl | cytosol | 3.1.3.27 | bin50.fa_assembly.RAST.CDS.1803 and bin50.fa_assembly.RAST.CDS.1803_mRNA | -